One subsystem of MGYG000308428.gff (ParkinsonLab/ChickenGIT_modeling), a genome-scale metabolic model of an organism or community that the file does not name: 13 reactions and 10 genes.

1. Phosphoenolpyruvate:UDP-N-acetyl-D-glucosamine 1-carboxyvinyl-transferase, EC 2.5.1.7
   Phosphoenolpyruvate + UDP-N-acetylglucosamine -> Phosphate + UDP-N-acetylglucosamine enolpyruvate  (cytosol)
   Genes: MGYG000308428_63_2766_4028
   KEGG R00660; MetaNetX MNXR105032

2. UDP-N-acetylmuramate:NADP+ oxidoreductase, EC 1.3.1.98, 1.1.1.158
   H+ + NADH + UDP-N-acetylglucosamine enolpyruvate -> NAD + UDP-MurNAc  (cytosol)
   Genes: MGYG000308428_75_19209_18319
   MetaNetX MNXR108012

3. UDP-N-acetylmuramate:L-alanine ligase (ADP-forming), EC 6.3.2.8
   ATP + L-Alanine + UDP-MurNAc -> Phosphate + H+ + ADP + UDP-N-acetylmuramoyl-L-alanine  (cytosol)
   Genes: MGYG000308428_4_4276_2909
   MetaNetX MNXR105039

4. UDP-N-acetylmuramoyl-L-alanine:D-glutamate ligase(ADP-forming), EC 6.3.2.9
   ATP + D-Glutamate + UDP-N-acetylmuramoyl-L-alanine -> Phosphate + H+ + ADP + UDP-N-acetylmuramoyl-L-alanyl-D-glutamate  (cytosol)
   Genes: MGYG000308428_44_12155_10761
   KEGG R02783; MetaNetX MNXR105038

5. UDP-N-acetylmuramoyl-L-alanyl-D-glutamate:(L)-meso-2,6-diaminoheptanedioate gamma-ligase (ADP-forming), EC 6.3.2.13
   ATP + UDP-N-acetylmuramoyl-L-alanyl-D-glutamate + meso-2,6-Diaminopimelate -> Phosphate + H+ + ADP + UDP-N-acetylmuramoyl-L-alanyl-D-gamma-glutamyl-meso-2-6-diaminopimelate  (cytosol)
   Genes: MGYG000308428_49_1601_237 or MGYG000308428_71_16668_15358
   KEGG R02788; MetaNetX MNXR107722

6. UDP-N-acetylmuramoyl-L-alanyl-D-glutamyl-meso-2,6-diaminoheptanedioate:D-alanyl-D-alanine ligase(ADP-forming), EC 6.3.2.10
   ATP + Ala-Ala + UDP-N-acetylmuramoyl-L-alanyl-D-gamma-glutamyl-meso-2-6-diaminopimelate -> Phosphate + H+ + ADP + UDP-N-acetylmuramoyl-L-alanyl-D-glutamyl-6-carboxy-L-lysyl-D-alanyl- D-alanine  (cytosol)
   Genes: MGYG000308428_68_3211_1949
   KEGG R04617; MetaNetX MNXR109004

7. UDP-N-acetylmuramoyl-L-alanyl-gamma-D-glutamyl-meso-2,6-diaminopimeloyl-D-alanyl-D-alanine:undecaprenyl-phosphate phospho-N-acetylmuramoyl-pentapeptide-transferase, EC 2.7.8.13
   UDP-N-acetylmuramoyl-L-alanyl-D-glutamyl-6-carboxy-L-lysyl-D-alanyl- D-alanine + Undecaprenylphosphate <-> UMP + Undecaprenyl-diphospho-N-acetylmuramoyl-L-alanyl-D-glutamyl-meso-2-6-diaminopimeloyl-D-alanyl-D-alanine  (cytosol)
   Genes: MGYG000308428_71_15289_14372

8. UDPMurAc(oyl-L-Ala-D-gamma-Glu-L-Lys-D-Ala-D-Ala):undecaprenyl-phosphate phospho-N-acetylmuramoyl-pentapeptide-transferase, EC 2.7.8.13
   Undecaprenylphosphate + UDPMurAc(oyl-L-Ala-D-gamma-Glu-L-Lys-D-Ala-D-Ala) <-> UMP + MurAc(oyl-L-Ala-D-gamma-Glu-L-Lys-D-Ala-D-Ala)-diphospho- undecaprenol  (cytosol)
   Genes: MGYG000308428_71_15289_14372

9. UDP-N-acetyl-D-glucosamine:N-acetyl-alpha-D-muramyl(oyl-L-Ala-gamma-D-Glu-L-Lys-D-Ala-D-Ala)-diphosphoundecaprenol 4-beta-N-acetylglucosaminlytransferase, EC 2.4.1.227
   UDP-N-acetylglucosamine + MurAc(oyl-L-Ala-D-gamma-Glu-L-Lys-D-Ala-D-Ala)-diphospho- undecaprenol <-> UDP + Undecaprenyl-diphospho-N-acetylmuramoyl-(N-acetylglucosamine)-L-alanyl-gamma-D-glutamyl-L-lysyl-D-alanyl-D-alanine  (cytosol)
   Genes: MGYG000308428_71_12659_11538
   KEGG R05662, R06173; MetaNetX MNXR105036

10. UDP-N-acetyl-D-glucosamine:undecaprenyl-diphospho-N-acetylmuramoyl-L-alanyl-gamma-D-glutamyl-meso-2,6-diaminopimeloyl-D-alanyl-D-alanine 4-beta-N-acetylglucosaminlytransferase, EC 2.4.1.227
   UDP-N-acetylglucosamine + Undecaprenyl-diphospho-N-acetylmuramoyl-L-alanyl-D-glutamyl-meso-2-6-diaminopimeloyl-D-alanyl-D-alanine <-> UDP + Undecaprenyl-diphospho-N-acetylmuramoyl--N-acetylglucosamine-L-ala-D-glu-meso-2-6-diaminopimeloyl-D-ala-D-ala  (cytosol)
   Genes: MGYG000308428_71_12659_11538

11. UDP-N-acetylmuramate:NADP+ oxidoreductase, EC 1.3.1.98, 1.1.1.158
   H+ + NADPH + UDP-N-acetylglucosamine enolpyruvate -> NADP + UDP-MurNAc  (cytosol)
   Genes: MGYG000308428_75_19209_18319
   MetaNetX MNXR105041

12. D-AlanineD-Alanine ligase (ADP-forming), EC 6.3.2.4
   ATP + 2 D-Alanine -> Phosphate + H+ + ADP + Ala-Ala  (cytosol)
   Genes: MGYG000308428_44_51490_50459
   KEGG R01150; MetaNetX MNXR95678

13. UDP-N-acetylmuramoyl-L-alanyl-D-glutamyl-L-lysine:alanyl-D-alanine ligase (ADP-forming), EC 6.3.2.10
   ATP + Ala-Ala + UDP-N-acetylmuramoyl-L-alanyl-D-glutamyl-L-lysine -> Phosphate + H+ + ADP + UDP-N-acetylmuramoyl-L-alanyl-D-glutamyl-L-lysyl-D-alanyl-D-alanine  (cytosol)
   Genes: MGYG000308428_68_3211_1949

Genes: MGYG000308428_63_2766_4028, MGYG000308428_44_51490_50459, MGYG000308428_44_12155_10761, MGYG000308428_49_1601_237, MGYG000308428_71_16668_15358, MGYG000308428_75_19209_18319, MGYG000308428_4_4276_2909, MGYG000308428_68_3211_1949, MGYG000308428_71_12659_11538, MGYG000308428_71_15289_14372

Subsystem: PEPTIDOGLYCANSYN-PWY2